A KEGG organism pathway
Organism: Paramisgurnus dabryanus (large-scale loach) (Eukaryotes > Animals > Fishes > Cypriniformes) (part 2 of 2)
Derived from the reference map by orthology, which does not show that the pathway is active here.

Reaction sequence 2
(24) 3-Oxohexanoyl-CoA <=> Butanoyl-CoA + Acetyl-CoA. Acetyl-CoA + Butanoyl-CoA <=> CoA + 3-Oxohexanoyl-CoA (R01177, EC 2.3.1.16, 2.3.1.9). Catalysed by acetyl-CoA C-acetyltransferase: acat2 (135738057), acat1 (135743307); acetyl-CoA acyltransferase 2: acaa2; acetyl-CoA acyltransferase: hadhb; acetyl-CoA acyltransferase 1: acaa1.
(25) Butanoyl-CoA <=> Crotonoyl-CoA. Butanoyl-CoA + FAD <=> FADH2 + Crotonoyl-CoA (R01175, EC 1.3.3.6, 1.3.8.1, 1.3.8.7). Catalysed by acyl-CoA oxidase: acox3; butyryl-CoA dehydrogenase: acads; acyl-CoA dehydrogenase: acadm; short-chain 2-methylacyl-CoA dehydrogenase: acadsb.
(26) Crotonoyl-CoA <=> (S)-3-Hydroxybutanoyl-CoA. (S)-3-Hydroxybutanoyl-CoA <=> Crotonoyl-CoA + H2O (R03026, EC 4.2.1.17). Catalysed by enoyl-CoA hydratase: echs1; enoyl-CoA hydratase / 3-hydroxyacyl-CoA dehydrogenase / 3,2-trans-enoyl-CoA isomerase: ehhadh; enoyl-CoA hydratase / long-chain 3-hydroxyacyl-CoA dehydrogenase: hadhaa, hadhab.
(27) (S)-3-Hydroxybutanoyl-CoA <=> Acetoacetyl-CoA. (S)-3-Hydroxybutanoyl-CoA + NAD+ <=> Acetoacetyl-CoA + NADH + H+ (R01975, EC 1.1.1.35). Catalysed by 3-hydroxyacyl-CoA dehydrogenase: hadh; enoyl-CoA hydratase / 3-hydroxyacyl-CoA dehydrogenase / 3,2-trans-enoyl-CoA isomerase: ehhadh.
(28) Acetoacetyl-CoA <=> Acetyl-CoA. 2 Acetyl-CoA <=> CoA + Acetoacetyl-CoA (R00238, EC 2.3.1.16, 2.3.1.9). Catalysed by acetyl-CoA C-acetyltransferase: acat2, acat1; acetyl-CoA acyltransferase 2: acaa2; acetyl-CoA acyltransferase: hadhb; acetyl-CoA acyltransferase 1: acaa1.

Reaction sequence 3
(1) Acyl-CoA + Acetyl-CoA => 3-Oxoacyl-CoA. Acyl-CoA + Acetyl-CoA <=> CoA + 3-Oxoacyl-CoA (R00391, EC 2.3.1.16). Catalysed by acetyl-CoA acyltransferase 2: acaa2; acetyl-CoA acyltransferase: hadhb.
(2) 3-Oxoacyl-CoA => (3S)-3-Hydroxyacyl-CoA. (3S)-3-Hydroxyacyl-CoA + NAD+ <=> 3-Oxoacyl-CoA + NADH + H+ (R01778, EC 1.1.1.211, 1.1.1.35). Catalysed by 3-hydroxyacyl-CoA dehydrogenase: hadh; enoyl-CoA hydratase / long-chain 3-hydroxyacyl-CoA dehydrogenase: hadhaa, hadhab.
(3) (3S)-3-Hydroxyacyl-CoA => trans-2,3-Dehydroacyl-CoA. (3S)-3-Hydroxyacyl-CoA <=> trans-2,3-Dehydroacyl-CoA + H2O (R02685, EC 4.2.1.17). Catalysed by enoyl-CoA hydratase: echs1; enoyl-CoA hydratase / long-chain 3-hydroxyacyl-CoA dehydrogenase: hadhaa, hadhab.
(4) trans-2,3-Dehydroacyl-CoA => Acyl-CoA. Acyl-CoA + NADP+ <=> trans-2,3-Dehydroacyl-CoA + NADPH + H+ (R07162, EC 1.3.1.38). Catalysed by mitochondrial enoyl-[acyl-carrier protein] reductase / trans-2-enoyl-CoA reductase: mecr, 135750069.
(5) From the substrate of step 1: Butanoyl-CoA + Acetyl-CoA <=> 3-Oxohexanoyl-CoA. Reaction R01177 (acat2, acat1, acaa2, hadhb, acaa1), as in step 24 of reaction sequence 2.
(6) 3-Oxohexanoyl-CoA <=> (S)-Hydroxyhexanoyl-CoA. Reaction R04748 (hadh, ehhadh, hadhaa, hadhab), as in step 23 of reaction sequence 2.
(7) (S)-Hydroxyhexanoyl-CoA <=> trans-Hex-2-enoyl-CoA. Reaction R04749 (echs1, ehhadh, hadhaa, hadhab), as in step 22 of reaction sequence 2.
(8) trans-Hex-2-enoyl-CoA => Hexanoyl-CoA. trans-Hex-2-enoyl-CoA + NADPH + H+ <=> Hexanoyl-CoA + NADP+ (R06985, EC 1.3.1.38). Catalysed by mitochondrial enoyl-[acyl-carrier protein] reductase / trans-2-enoyl-CoA reductase: mecr, 135750069.
(9) Hexanoyl-CoA + Acetyl-CoA <=> 3-Oxooctanoyl-CoA. Reaction R04747 (acaa2, hadhb, acaa1), as in step 20 of reaction sequence 2.
(10) 3-Oxooctanoyl-CoA <=> (S)-3-Hydroxyoctanoyl-CoA. Reaction R04745 (hadh, ehhadh, hadhaa, hadhab), as in step 19 of reaction sequence 2.
(11) (S)-3-Hydroxyoctanoyl-CoA <=> trans-Oct-2-enoyl-CoA. Reaction R04746 (echs1, ehhadh, hadhaa, hadhab), as in step 18 of reaction sequence 2.
(12) trans-Oct-2-enoyl-CoA => Octanoyl-CoA. Octanoyl-CoA + NADP+ <=> trans-Oct-2-enoyl-CoA + NADPH + H+ (R03776, EC 1.3.1.38). Catalysed by mitochondrial enoyl-[acyl-carrier protein] reductase / trans-2-enoyl-CoA reductase: mecr, 135750069.
(13) Octanoyl-CoA + Acetyl-CoA <=> 3-Oxodecanoyl-CoA. Reaction R03778 (acaa2, hadhb, acaa1), as in step 16 of reaction sequence 2.
(14) 3-Oxodecanoyl-CoA <=> (S)-Hydroxydecanoyl-CoA. Reaction R04743 (hadh, ehhadh, hadhaa, hadhab), as in step 15 of reaction sequence 2.
(15) (S)-Hydroxydecanoyl-CoA <=> trans-Dec-2-enoyl-CoA. Reaction R04744 (echs1, ehhadh, hadhaa, hadhab), as in step 14 of reaction sequence 2.
(16) trans-Dec-2-enoyl-CoA => Decanoyl-CoA. Decanoyl-CoA + NADP+ <=> trans-Dec-2-enoyl-CoA + NADPH + H+ (R04753, EC 1.3.1.38). Catalysed by mitochondrial enoyl-[acyl-carrier protein] reductase / trans-2-enoyl-CoA reductase: mecr, 135750069.
(17) Decanoyl-CoA + Acetyl-CoA <=> 3-Oxododecanoyl-CoA. Reaction R04742 (acaa2, hadhb, acaa1), as in step 12 of reaction sequence 2.
(18) 3-Oxododecanoyl-CoA <=> (S)-3-Hydroxydodecanoyl-CoA. Reaction R04741 (hadh, ehhadh, hadhaa, hadhab), as in step 11 of reaction sequence 2.
(19) (S)-3-Hydroxydodecanoyl-CoA <=> 2-trans-Dodecenoyl-CoA. Reaction R04170 (echs1, ehhadh, hadhaa, hadhab), as in step 10 of reaction sequence 2.
(20) 2-trans-Dodecenoyl-CoA => Lauroyl-CoA. Lauroyl-CoA + NADP+ <=> 2-trans-Dodecenoyl-CoA + NADPH + H+ (R03856, EC 1.3.1.38). Catalysed by mitochondrial enoyl-[acyl-carrier protein] reductase / trans-2-enoyl-CoA reductase: mecr, 135750069.
(21) Lauroyl-CoA + Acetyl-CoA <=> 3-Oxotetradecanoyl-CoA. Reaction R03858 (acaa2, hadhb, acaa1), as in step 8 of reaction sequence 2.
(22) 3-Oxotetradecanoyl-CoA <=> (S)-3-Hydroxytetradecanoyl-CoA. Reaction R04739 (hadh, ehhadh, hadhaa, hadhab), as in step 7 of reaction sequence 2.
(23) (S)-3-Hydroxytetradecanoyl-CoA <=> trans-Tetradec-2-enoyl-CoA. Reaction R04740 (echs1, ehhadh, hadhaa, hadhab), as in step 6 of reaction sequence 2.
(24) trans-Tetradec-2-enoyl-CoA => Tetradecanoyl-CoA. Tetradecanoyl-CoA + NADP+ <=> trans-Tetradec-2-enoyl-CoA + NADPH + H+ (R03989, EC 1.3.1.38). Catalysed by mitochondrial enoyl-[acyl-carrier protein] reductase / trans-2-enoyl-CoA reductase: mecr, 135750069.
(25) Tetradecanoyl-CoA + Acetyl-CoA <=> 3-Oxopalmitoyl-CoA. Reaction R03991 (acaa2, hadhb, acaa1), as in step 4 of reaction sequence 2.
(26) 3-Oxopalmitoyl-CoA <=> (S)-3-Hydroxyhexadecanoyl-CoA. Reaction R04737 (hadh, ehhadh, hadhaa, hadhab), as in step 3 of reaction sequence 2.
(27) (S)-3-Hydroxyhexadecanoyl-CoA <=> trans-Hexadec-2-enoyl-CoA. Reaction R04738 (echs1, ehhadh, hadhaa, hadhab), as in step 2 of reaction sequence 2.
(28) trans-Hexadec-2-enoyl-CoA => Palmitoyl-CoA. Palmitoyl-CoA + NADP+ <=> trans-Hexadec-2-enoyl-CoA + NADPH + H+ (R01278, EC 1.3.1.38). Catalysed by mitochondrial enoyl-[acyl-carrier protein] reductase / trans-2-enoyl-CoA reductase: mecr, 135750069.

Reaction sequence 4
(1) (6Z,9Z,12Z,15Z,18Z,21Z)-Tetracosahexaenoyl-CoA => (2E,6Z,9Z,12Z,15Z,18Z,21Z)-Tetracosaheptaenoyl-CoA. (6Z,9Z,12Z,15Z,18Z,21Z)-Tetracosahexaenoyl-CoA + Oxygen <=> (2E,6Z,9Z,12Z,15Z,18Z,21Z)-Tetracosaheptaenoyl-CoA + Hydrogen peroxide (R07934, EC 1.3.3.6). Catalysed by acyl-CoA oxidase: acox3.
(2) (2E,6Z,9Z,12Z,15Z,18Z,21Z)-Tetracosaheptaenoyl-CoA => (3R,6Z,9Z,12Z,15Z,18Z,21Z)-3-Hydroxytetracosahexaenoyl-CoA. (3R,6Z,9Z,12Z,15Z,18Z,21Z)-3-Hydroxytetracosahexaenoyl-CoA <=> (2E,6Z,9Z,12Z,15Z,18Z,21Z)-Tetracosaheptaenoyl-CoA + H2O (R07935, EC 4.2.1.119). Catalysed by (3R)-3-hydroxyacyl-CoA dehydrogenase / 3a,7a,12a-trihydroxy-5b-cholest-24-enoyl-CoA hydratase / enoyl-CoA hydratase 2: hsd17b4 (135730212).
(3) (3R,6Z,9Z,12Z,15Z,18Z,21Z)-3-Hydroxytetracosahexaenoyl-CoA => (6Z,9Z,12Z,15Z,18Z,21Z)-3-Oxotetracosahexaenoyl-CoA. (3R,6Z,9Z,12Z,15Z,18Z,21Z)-3-Hydroxytetracosahexaenoyl-CoA + NAD+ <=> (6Z,9Z,12Z,15Z,18Z,21Z)-3-Oxotetracosahexaenoyl-CoA + NADH + H+ (R07936, EC 1.1.1.-). Catalysed by (3R)-3-hydroxyacyl-CoA dehydrogenase / 3a,7a,12a-trihydroxy-5b-cholest-24-enoyl-CoA hydratase / enoyl-CoA hydratase 2: hsd17b4.
(4) (6Z,9Z,12Z,15Z,18Z,21Z)-3-Oxotetracosahexaenoyl-CoA => (4Z,7Z,10Z,13Z,16Z,19Z)-Docosahexaenoyl-CoA. (4Z,7Z,10Z,13Z,16Z,19Z)-Docosahexaenoyl-CoA + Acetyl-CoA <=> CoA + (6Z,9Z,12Z,15Z,18Z,21Z)-3-Oxotetracosahexaenoyl-CoA (R07937, EC 2.3.1.16, 2.3.1.176). Catalysed by acetyl-CoA acyltransferase 1: acaa1; sterol carrier protein 2: scp2a (135750086).
(5) New starting compound: (6Z,9Z,12Z,15Z,18Z)-Tetracosapentaenoyl-CoA => (2E,6Z,9Z,12Z,15Z,18Z)-Tetracosahexaenoyl-CoA. (6Z,9Z,12Z,15Z,18Z)-Tetracosapentaenoyl-CoA + Oxygen <=> (2E,6Z,9Z,12Z,15Z,18Z)-Tetracosahexaenoyl-CoA + Hydrogen peroxide (R07950, EC 1.3.3.6). Catalysed by acyl-CoA oxidase: acox3.
(6) (2E,6Z,9Z,12Z,15Z,18Z)-Tetracosahexaenoyl-CoA => (3R,6Z,9Z,12Z,15Z,18Z)-3-Hydroxytetracosapentaenoyl-CoA. (3R,6Z,9Z,12Z,15Z,18Z)-3-Hydroxytetracosapentaenoyl-CoA <=> (2E,6Z,9Z,12Z,15Z,18Z)-Tetracosahexaenoyl-CoA + H2O (R07951, EC 4.2.1.119). Catalysed by (3R)-3-hydroxyacyl-CoA dehydrogenase / 3a,7a,12a-trihydroxy-5b-cholest-24-enoyl-CoA hydratase / enoyl-CoA hydratase 2: hsd17b4.
(7) (3R,6Z,9Z,12Z,15Z,18Z)-3-Hydroxytetracosapentaenoyl-CoA => (6Z,9Z,12Z,15Z,18Z)-3-Oxotetracosapentaenoyl-CoA. (3R,6Z,9Z,12Z,15Z,18Z)-3-Hydroxytetracosapentaenoyl-CoA + NAD+ <=> (6Z,9Z,12Z,15Z,18Z)-3-Oxotetracosapentaenoyl-CoA + NADH + H+ (R07952, EC 1.1.1.-). Catalysed by (3R)-3-hydroxyacyl-CoA dehydrogenase / 3a,7a,12a-trihydroxy-5b-cholest-24-enoyl-CoA hydratase / enoyl-CoA hydratase 2: hsd17b4.
(8) (6Z,9Z,12Z,15Z,18Z)-3-Oxotetracosapentaenoyl-CoA => (4Z,7Z,10Z,13Z,16Z)-Docosapentaenoyl-CoA. (4Z,7Z,10Z,13Z,16Z)-Docosapentaenoyl-CoA + Acetyl-CoA <=> CoA + (6Z,9Z,12Z,15Z,18Z)-3-Oxotetracosapentaenoyl-CoA (R07953, EC 2.3.1.16, 2.3.1.176). Catalysed by acetyl-CoA acyltransferase 1: acaa1; sterol carrier protein 2: scp2a.

Reaction sequence 5
(1) Acetyl-CoA => Malonyl-CoA. ATP + Acetyl-CoA + HCO3- <=> ADP + Orthophosphate + Malonyl-CoA (R00742, EC 6.4.1.2). Catalysed by acetyl-CoA carboxylase / biotin carboxylase 1: acaca (135774422).
(2) Malonyl-CoA => Malonyl-[acyl-carrier protein]. Malonyl-CoA + Acyl-carrier protein <=> CoA + Malonyl-[acyl-carrier protein] (R01626, EC 2.3.1.39, 2.3.1.85). Catalysed by [acyl-carrier-protein] S-malonyltransferase: mcat (135749907); fatty acid synthase, animal type: fasn.
(3) From the substrate of step 1: Acetyl-CoA => Acetyl-[acyl-carrier protein]. Acetyl-CoA + Acyl-carrier protein <=> CoA + Acetyl-[acyl-carrier protein] (R01624, EC 2.3.1.85). Catalysed by fatty acid synthase, animal type: fasn.
(4) Acetyl-[acyl-carrier protein] + Malonyl-[acyl-carrier protein] => Acetoacetyl-[acp]. Reaction R04355 (fasn, oxsm), as in step 1 of reaction sequence 1.

Further reactions
* Hexadecanoic acid => Palmitoyl-CoA. ATP + Hexadecanoic acid + CoA <=> AMP + Palmitoyl-CoA + Diphosphate (R01280, EC 6.2.1.3). Catalysed by long-chain-fatty-acid---CoA ligase: acsl1b (135719820), acsl2 (135729812), acsl4b (135732457), acsl1a (135735880), acsl3b (135744026), acsl5 (135744667), acsl4a (135748431), acsl3a (135770721), acsl6 (135776747); long-chain-fatty-acid---CoA ligase: acsbg2 (135729260), 135774360.
* Hexadecanoyl-[acp] => Hexadecanoic acid. Hexadecanoyl-[acp] + H2O <=> Acyl-carrier protein + Hexadecanoic acid (R01706, EC 2.3.1.85). Catalysed by fatty acid synthase, animal type: fasn.
* Hexadecanoyl-[acp] => 3-Oxostearoyl-[acp]. Hexadecanoyl-[acp] + Malonyl-[acyl-carrier protein] <=> 3-Oxostearoyl-[acp] + Acyl-carrier protein + CO2 (R07762, EC 2.3.1.179, 2.3.1.199). Catalysed by 3-oxoacyl-[acyl-carrier-protein] synthase II: oxsm; elongation of very long chain fatty acids protein 6: elovl6 (135757922), elovl6l (135787146).
* Palmitoyl-CoA => Hexadecanoic acid. Palmitoyl-CoA + H2O <=> CoA + Hexadecanoic acid (R01274, EC 3.1.2.22). Catalysed by palmitoyl-protein thioesterase: ppt2a.2 (135770856), ppt2b (135779947), ppt1 (135780151).
* Palmitoyl-CoA => 3-Oxostearoyl-CoA. Malonyl-CoA + Palmitoyl-CoA <=> 3-Oxostearoyl-CoA + CoA + CO2 (R07758, EC 2.3.1.199). Catalysed by elongation of very long chain fatty acids protein 6: elovl6, elovl6l.
* 3-Oxostearoyl-CoA => 3-Hydroxyoctadecanoyl-CoA. 3-Oxostearoyl-CoA + NADPH + H+ <=> 3-Hydroxyoctadecanoyl-CoA + NADP+ (R07759, EC 1.1.1.330). Catalysed by 17beta-estradiol 17-dehydrogenase / very-long-chain 3-oxoacyl-CoA reductase: hsd20b2 (135748803), hsd17b12b (135778699), hsd17b12a (135781471).
* 3-Hydroxyoctadecanoyl-CoA => (2E)-Octadecenoyl-CoA. 3-Hydroxyoctadecanoyl-CoA <=> (2E)-Octadecenoyl-CoA + H2O (R07760, EC 4.2.1.134). Catalysed by very-long-chain (3R)-3-hydroxyacyl-CoA dehydratase: hacd2 (135733439), hacd1 (135743915), hacd3 (135769574).
* (2E)-Octadecenoyl-CoA => Stearoyl-CoA. (2E)-Octadecenoyl-CoA + NADPH + H+ <=> Stearoyl-CoA + NADP+ (R07761, EC 1.3.1.93). Catalysed by very-long-chain enoyl-CoA reductase: tecrl2a (135740273), tecra (135744799), tecrb (135752475), tecrl2b (135764234).
* Links Stearoyl-CoA and Oleoyl-CoA. Stearoyl-CoA + 2 Ferrocytochrome b5 + Oxygen + 2 H+ <=> Oleoyl-CoA + 2 Ferricytochrome b5 + 2 H2O (R02222, EC 1.14.19.1). Catalysed by stearoyl-CoA desaturase (Delta-9 desaturase): scd (135757709), scdb (135786956).
* Linoleoyl-CoA => gamma-Linolenoyl-CoA. Linoleoyl-CoA + 2 Ferrocytochrome b5 + Oxygen + 2 H+ <=> gamma-Linolenoyl-CoA + 2 Ferricytochrome b5 + 2 H2O (R03814, EC 1.14.19.3). Catalysed by acyl-CoA 6-desaturase (Delta-6 desaturase): fads2 (135768251).
* (9Z,12Z,15Z)-Octadecatrienoyl-CoA => (6Z,9Z,12Z,15Z)-Octadecatetraenoyl-CoA. (9Z,12Z,15Z)-Octadecatrienoyl-CoA + 2 Ferrocytochrome b5 + Oxygen + 2 H+ <=> (6Z,9Z,12Z,15Z)-Octadecatetraenoyl-CoA + 2 Ferricytochrome b5 + 2 H2O (R07933, EC 1.14.19.3). Catalysed by acyl-CoA 6-desaturase (Delta-6 desaturase): fads2.
* Oleoyl-CoA => (6Z,9Z)-Octadecadienoyl-CoA. Oleoyl-CoA + 2 Ferrocytochrome b5 + Oxygen + 2 H+ <=> (6Z,9Z)-Octadecadienoyl-CoA + 2 Ferricytochrome b5 + 2 H2O (R12167, EC 1.14.19.3). Catalysed by acyl-CoA 6-desaturase (Delta-6 desaturase): fads2.
* L-Palmitoylcarnitine => Palmitoyl-CoA. Palmitoyl-CoA + L-Carnitine <=> CoA + L-Palmitoylcarnitine (R01923, EC 2.3.1.21). Catalysed by carnitine O-palmitoyltransferase 1, liver isoform: 135740402, cpt1a2b (135768168), cpt1b (135773777), cpt1aa (135778716), cpt1ab (135781627); carnitine O-palmitoyltransferase 2: cpt2 (135729281).
* (9Z,12Z,15Z,18Z,21Z)-Tetracosapentaenoyl-CoA => (6Z,9Z,12Z,15Z,18Z,21Z)-Tetracosahexaenoyl-CoA. (9Z,12Z,15Z,18Z,21Z)-Tetracosapentaenoyl-CoA + 2 Ferrocytochrome b5 + Oxygen + 2 H+ <=> (6Z,9Z,12Z,15Z,18Z,21Z)-Tetracosahexaenoyl-CoA + 2 Ferricytochrome b5 + 2 H2O (R11110, EC 1.14.19.3). Catalysed by acyl-CoA 6-desaturase (Delta-6 desaturase): fads2.
* (9Z,12Z,15Z,18Z)-Tetracosatetraenoyl-CoA => (6Z,9Z,12Z,15Z,18Z)-Tetracosapentaenoyl-CoA. (9Z,12Z,15Z,18Z)-Tetracosatetraenoyl-CoA + 2 Ferrocytochrome b5 + Oxygen + 2 H+ <=> (6Z,9Z,12Z,15Z,18Z)-Tetracosapentaenoyl-CoA + 2 Ferricytochrome b5 + 2 H2O (R11111, EC 1.14.19.3). Catalysed by acyl-CoA 6-desaturase (Delta-6 desaturase): fads2.
* Icosenoyl-CoA => (8Z,11Z)-Icosadienoyl-CoA. Icosenoyl-CoA + 2 Ferrocytochrome b5 + Oxygen + 2 H+ <=> (8Z,11Z)-Icosadienoyl-CoA + 2 Ferricytochrome b5 + 2 H2O (R12168, EC 1.14.19.3). Catalysed by acyl-CoA 6-desaturase (Delta-6 desaturase): fads2.
* (11Z,14Z,17Z)-Icosatrienoyl-CoA => (8Z,11Z,14Z,17Z)-Icosatetraenoyl-CoA. (11Z,14Z,17Z)-Icosatrienoyl-CoA + 2 Ferrocytochrome b5 + Oxygen + 2 H+ <=> (8Z,11Z,14Z,17Z)-Icosatetraenoyl-CoA + 2 Ferricytochrome b5 + 2 H2O (R12170, EC 1.14.19.3). Catalysed by acyl-CoA 6-desaturase (Delta-6 desaturase): fads2.
* (11Z,14Z)-Icosadienoyl-CoA => 8,11,14-Eicosatrienoyl-CoA. (11Z,14Z)-Icosadienoyl-CoA + 2 Ferrocytochrome b5 + Oxygen + 2 H+ <=> 8,11,14-Eicosatrienoyl-CoA + 2 Ferricytochrome b5 + 2 H2O (R12171, EC 1.14.19.3). Catalysed by acyl-CoA 6-desaturase (Delta-6 desaturase): fads2.
* Malonate => Malonyl-CoA. ATP + Malonate + CoA <=> AMP + Diphosphate + Malonyl-CoA (R12300, EC 6.2.1.76, 6.2.1.-). Catalysed by malonyl-CoA/methylmalonyl-CoA synthetase: acsf3 (135743847).

Other genes on the map
* elovl2 (135777765): elongation of very long chain fatty acids protein 2 [K10205; EC 2.3.1.199]
* elovl5 (135731289): elongation of very long chain fatty acids protein 5 [K10244; EC 2.3.1.199]
* elovl1b (135719107): elongation of very long chain fatty acids protein 1 [K10247; EC 2.3.1.199]
* elovl1a (135766669): elongation of very long chain fatty acids protein 1 [K10247; EC 2.3.1.199]
* elovl4a (135728239): elongation of very long chain fatty acids protein 4 [K10249; EC 2.3.1.199]
* elovl8b (135729217): elongation of very long chain fatty acids protein 4 [K10249; EC 2.3.1.199]
* elovl4b (135750246): elongation of very long chain fatty acids protein 4 [K10249; EC 2.3.1.199]
* elovl7a (135730520): elongation of very long chain fatty acids protein 7 [K10250; EC 2.3.1.199]
* 135745121: elongation of very long chain fatty acids protein 7 [K10250; EC 2.3.1.199]
* hsd17b8 (135776256): 17beta-estradiol 17-dehydrogenase / 3alpha(17beta)-hydroxysteroid dehydrogenase (NAD+) / 3-oxoacyl-[acyl-carrier protein] reductase alpha subunit [K13370; EC 1.1.1.62, 1.1.1.239]

This pathway is Fatty acid metabolism - Paramisgurnus dabryanus (large-scale loach).
KEGG pathway pdab01212

Modules complete in this genome
* beta-Oxidation, acyl-CoA synthesis (M00086)
* Fatty acid elongation in endoplasmic reticulum (M00415)
* Fatty acid biosynthesis, initiation (M00082)
* Fatty acid biosynthesis, elongation (M00083)
* Fatty acid elongation in mitochondria (M00085)
* beta-Oxidation (M00087)
* beta-Oxidation, peroxisome, VLCFA (M00861)
* Fatty acid biosynthesis in mitochondria, animals (M00873)
